AGORA2 Campylobacter coli LMG 23336: Reactions with no subsystem
Organism: Campylobacter coli LMG 23336
21 reactions and 8 genes.

1. ATP synthase (four protons for one ATP), periplasmatic (ATPS4pp)
   ADP [cytosol] + 4 H+ [periplasm] + phosphate [cytosol] => ATP [cytosol] + H2O [cytosol] + 3 H+ [cytosol]

2. cytochrome oxidase bd (ubiquinol-8: 2 protons), periplasmatic (CYTBDpp)
   2 H+ [cytosol] + 0.5 O2 [cytosol] + Ubiquinol-8 [cytosol] => H2O [cytosol] + 2 H+ [periplasm] + Ubiquinone-8 [cytosol]

3. flavin reductase (NAD) (FLVRx), EC 1.5.1.36, 1.5.1.41
   H+ + NADH + Riboflavin => NAD+ + Reduced riboflavin  (cytosol)
   Genes: CCO76_RS02120

4. hydrogenase (ubiquinone-8: 2 protons), periplasmatic (HYD1pp)
   Hydrogen [cytosol] + 2 H+ [cytosol] + Ubiquinone-8 [cytosol] => 2 H+ [periplasm] + Ubiquinol-8 [cytosol]

5. NADH dehydrogenase (ubiquinone-8 & 3.5 protons), periplasmatic (NADH6pp)
   4.5 H+ [cytosol] + NADH [cytosol] + Ubiquinone-8 [cytosol] => 3.5 H+ [periplasm] + NAD+ [cytosol] + Ubiquinol-8 [cytosol]

6. Respiratory nitrate reductase, periplasmic (Ubiquinol), periplasmatic (NO3rPuqpp)
   Nitrate [periplasm] + Ubiquinol-8 [cytosol] => H2O [periplasm] + Nitrite [periplasm] + Ubiquinone-8 [cytosol]

7. Ammonia-forming cytochrome c nitrite reductase, periplasmic (Menaquinol), periplasmatic (NO2rPmqpp)
   2 H+ [periplasm] + 3 Menaquinol 8 [cytosol] + Nitrite [periplasm] => 2 H2O [periplasm] + 3 Menaquinone 8 [cytosol] + Ammonium [periplasm]

8. Hydrogenase (menaquinone8: 2 protons), periplasmatic (HYD2pp)
   Hydrogen [cytosol] + 2 H+ [cytosol] + Menaquinone 8 [cytosol] => 2 H+ [periplasm] + Menaquinol 8 [cytosol]

9. Cytochrome oxidase, proton pump (Menaquinol), periplasmatic (CYOmqpp)
   4 H+ [cytosol] + Menaquinol 8 [cytosol] + 0.5 O2 [cytosol] => H2O [cytosol] + 4 H+ [periplasm] + Menaquinone 8 [cytosol]

10. bio1
   0.0030965 10-Formyltetrahydrofolate + 0.0030965 2-Demethylmenaquinone 8 + 0.0030965 5-Methyltetrahydrofolate + 0.0030965 acyl carrier protein + 0.025011 Peptidoglycan polymer (n subunits) + 0.0030965 Adenosylcobalamin + 0.42793 L-alanine + 0.0030965 S-Adenosyl-L-methionine + 0.2467 L-arginine + 0.20083 L-asparagine + 0.20083 L-aspartate + 40.1102 ATP + 0.0030965 calcium(2+) + 0.0030965 Chloride + 0.010648 cardiolipin (tetraoctadecanoyl, n-C18:0) + 0.010648 cardiolipin (14-methyl-hexadecanoyl, anteiso-C17) + 0.010648 cardiolipin (15-methyl-hexadecanoyl, iso-C17) + 0.0030965 CoA + 0.0030965 Co2+ + 0.025011 core oligosaccharide lipid A + 0.084104 CTP + 0.0030965 Cu2+ + 0.076147 L-cysteine + 0.021985 dATP + 0.010063 dCTP + 0.010063 dGTP + DNA replication + 0.02504 dTDP-L-rhamnose + 0.021985 dTTP + 0.0030965 FAD + 0.0030965 Fe2+ + 0.0030965 Fe3+ + 0.21909 L-glutamine + 0.21909 L-glutamate + 0.50987 Glycine + 0.0030965 Reduced glutathione + 0.13541 GTP + 35.5403 H2O + 0.079264 L-histidine + 0.2418 L-isoleucine + 0.0030965 potassium + 0.02504 KDO(2)-lipid IV(A) with laurate + 0.37539 L-leucine + 0.28544 L-lysine + 0.1278 L-methionine + 0.0030965 magnesium + 0.0030965 Mn2+ + 0.0030965 Menaquinone 8 + 0.0030965 NAD+ + 0.0030965 NADP+ + 0.010648 phosphatidylethanolamine (dioctadecanoyl, n-C18:0) + 0.010648 Phosphatidylethanolamine (14-methyl-hexadecanoyl, anteiso-C17) + 0.010648 Phosphatidylethanolamine (15-methyl-hexadecanoyl, iso-C17) + 0.010648 Phosphatidylglycerol (dioctadecanoyl, n-C18:0) + 0.010648 Phosphatidylglycerol (14-methyl-hexadecanoyl, anteiso-C17) + 0.010648 Phosphatidylglycerol (15-methyl-hexadecanoyl, iso-C17) + 0.15452 L-phenylalanine + 0.0030965 Protoheme + 0.18435 L-proline + Protein biosynthesis + 0.0030965 Putrescine + 0.0030965 Pyridoxal 5-phosphate + 0.0030965 Ubiquinone-8 + 0.0030965 Riboflavin + RNA transcription + 0.17946 L-serine + 0.0030965 Siroheme + 0.0030965 sulfate + 0.0030965 Spermidine + 0.0030965 5,6,7,8-Tetrahydrofolate + 0.0030965 Thiamine diphosphate + 0.21107 L-threonine + 0.047202 L-tryptophan + 0.12068 L-tyrosine + 0.025011 Undecaprenyl diphosphate + 0.090832 UTP + 0.35223 L-valine + 0.0030965 Zinc => 0.025011 Peptidoglycan polymer (n-1 subunits) + 40 ADP + 0.0030965 apoprotein + Produced biomass + 0.0030965 Cobinamide + 0.0030965 5,6-Dimethylbenzimidazole + 40 H+ + 39.9969 phosphate + 0.48461 Diphosphate  (cytosol)

11. cytochrome oxidase bd (menaquinol-8: 2 protons), periplasmatic (CYTBD2pp)
   2 H+ [cytosol] + Menaquinol 8 [cytosol] + 0.5 O2 [cytosol] => H2O [cytosol] + 2 H+ [periplasm] + Menaquinone 8 [cytosol]

12. Dimethyl sulfoxide reductase (Menaquinol), periplasmatic (DMSORmqpp)
   Dimethyl sulfoxide [periplasm] + Menaquinol 8 [cytosol] => Dimethyl sulfide [periplasm] + H2O [periplasm] + Menaquinone 8 [cytosol]

13. Respiratory nitrate reductase, periplasmic (Menaquinol), periplasmatic (NO3rPmqpp)
   Menaquinol 8 [cytosol] + Nitrate [periplasm] => H2O [periplasm] + Menaquinone 8 [cytosol] + Nitrite [periplasm]

14. Ammonia-forming cytochrome c nitrite reductase, periplasmic (Ubiquinol), periplasmatic (NO2rPuqpp)
   2 H+ [periplasm] + Nitrite [periplasm] + 3 Ubiquinol-8 [cytosol] => 2 H2O [periplasm] + Ammonium [periplasm] + 3 Ubiquinone-8 [cytosol]

15. Trimethylamine N-oxide reductase menaquinol 8 (extracellular) irreversible, periplasmatic (TMAOR1epp)
   H+ [periplasm] + Menaquinol 8 [cytosol] + Trimethylamine N-oxide [periplasm] => H2O [periplasm] + Menaquinone 8 [cytosol] + trimethylamine [periplasm]

16. Trimethylamine N-oxide reductase demethylmenaquinol 8 (extracellular), periplasmatic (TMAOR2epp)
   2-Demethylmenaquinol 8 [cytosol] + H+ [periplasm] + Trimethylamine N-oxide [periplasm] <=> 2-Demethylmenaquinone 8 [cytosol] + H2O [periplasm] + trimethylamine [periplasm]

17. Hydrogenase (Demethylmenaquinone-8: 2 protons) (HYD3), EC 1.12.99.6
   2-Demethylmenaquinone 8 + Hydrogen => 2-Demethylmenaquinol 8  (cytosol)
   Genes: CCO76_RS07395 and unknown gene

18. Dimethyl sulfoxide reductase (2-demethylmenaquinone), periplasmatic (DMSORdmqpp)
   2-Demethylmenaquinol 8 [cytosol] + Dimethyl sulfoxide [periplasm] => 2-Demethylmenaquinone 8 [cytosol] + Dimethyl sulfide [periplasm] + H2O [periplasm]

19. sn-glycerol 3-phosphate:quinone oxidoreductase (SNG3PQOR)
   Glycerol 3-phosphate + Chinone <=> Dihydroxyacetone phosphate + Hydroquinone  (cytosol)
   Genes: FOC43_RS01685 [WP_002777349.1]

20. cytochrome-c oxidase (2 protons) (CYO1b), EC 1.9.3.1
   2 Ferrocytochrome C + 2 H+ + 0.5 O2 => 2 Ferricytochrome c + H2O  (cytosol)
   Genes: CCO76_RS06615 or CCO76_RS06610 or CCO76_RS06605 or CCO76_RS06600

21. Cytochrome c nitrite reductase (NTRIR5), EC 1.7.2.2
   6 Ferricytochrome c + 2 H2O + Ammonium <=> 6 Ferrocytochrome C + 8 H+ + Nitrite  (cytosol)
   Genes: CCO76_RS07210